Tryptophan metabolism in Neisseria lactamica
Subsystem of 486.156 (emmamglass/ProbioticsAndWomensHealth), a genome-scale metabolic model of Neisseria lactamica. It holds 10 reactions and 7 genes.
The model file names no subsystems; reactions are grouped by the subsystem or pathway that their identifiers have in BiGG, VMH, KEGG or MetaCyc, so a group may be only a fragment of its pathway.
The model names genes by KEGG entries, such as mart:BTR34_07375. These are probably homologs, not this organism's own genes.

- 3-Hydroxyanthranilate + O2 → 2-Amino-3-carboxymuconate semialdehyde in the cytosol. 3-Hydroxyanthranilate:oxygen 3,4-oxidoreductase (decyclizing) (EC 1.13.11.6), encoded by mart:BTR34_07375.
- 3-Indoleacetonitrile + 2 H2O ⇌ Indoleacetate + NH3 in the cytosol. 3-Indoleacetonitrile aminohydrolase (EC 3.5.5.1), encoded by pse:NH8B_1273.
- Indole-3-acetamide + H2O → NH3 + Indoleacetate in the cytosol. Indole Acetamide Hydrolase (EC 3.5.1.4), encoded by vei:Veis_0353.
- 2-Oxoadipate + NAD + CoA ⇌ Glutaryl-CoA + NADH + CO2 in the cytosol. 2-Oxoadipate Dehydrogenase Complex (EC 1.2.4.2, 1.8.1.4, 2.3.1.61), encoded by nla:NLA_13060.
- 4 O2 + 2 3-Hydroxyanthranilate → 2 O2- + Cinnavalininate + 2 H2O2 + 2 H+ in the cytosol. Hydorogen-peroxide:hydrogen-peroxide oxidoreductase (EC 1.11.1.21, 1.11.1.6), encoded by nmp:NMBB_0235.
- o-Aminomuconate + H2O → 4-Oxalocrotonate + NH3 in the cytosol. 2-Aminomuconate Aminohydrolase (EC 3.5.99.5), encoded by thes:FHQ07_01255.
- Tryptamine + H2O + O2 → Indoleacetaldehyde + NH3 + H2O2 in the cytosol. Tryptamine:Oxygen Oxidoreductase(Deaminating) (EC 1.4.3.22, 1.4.3.4, 1.4.3.6), encoded by bgz:XH91_30775.
- Serotonin + H2O + O2 → 5-Hydroxyindoleacetaldehyde + NH3 + H2O2 in the cytosol. Serotonin Oxidase (EC 1.4.3.4), encoded by bgz:XH91_30775.
- 3-Hydroxykynurenamine + O2 → Quinoline-4,8-diol + NH3 + H2O2 in the cytosol. 3-Hydroxykynurenamine:Oxygen Oxidoreductase(Deaminating)(Flavin-Containing) (EC 1.4.3.4), encoded by bgz:XH91_30775.
- 5-Hydroxykynurenamine + O2 → Quinoline-4,6-diol + NH3 + H2O2 in the cytosol. 5-Hydroxykynurenamine:Oxygen Oxidoreductase(Deaminating)(Flavin-Containing) (EC 1.4.3.4), encoded by bgz:XH91_30775.